# Biosynthesis of amino acids - Shewanella halotolerans
KEGG pathway shao01230
Organism: Shewanella halotolerans (Prokaryotes > Bacteria > other Gammaproteobacteria > Shewanella)
Derived from the reference map by orthology, which does not show that the pathway is active here.
Only part of this genome's gene assignments is listed here.
Class: Pathway map

This map presents a modular architecture of the biosynthesis pathways of twenty amino acids, which may be viewed as consisting of the core part and its extensions. The core part is the KEGG module for conversion of three-carbon compounds from glyceraldehyde-3P to pyruvate, together with the pathways around serine and glycine. This KEGG module is the most conserved one in the KEGG MODULE database and is found in almost all the completely sequenced genomes. The extensions are the pathways containing the reaction modules RM001, RM033, RM032, and RM002 for biosynthesis of branched-chain amino acids (left) and basic amino acids (bottom), and the pathways for biosynthesis of histidine and aromatic amino acids (top right). It is interesting to note that the so-called essential amino acids that cannot be synthesized in human and other organisms generally appear in these extensions. Furthermore, the bottom extension of basic amino acids appears to be most divergent containing multiple pathways for lysine biosynthesis and multiple gene sets for arginine biosynthesis.

## Valine/isoleucine biosynthesis, pyruvate => valine / 2-oxobutanoate => isoleucine (module M00019, complete in this genome)
(1) Pyruvate => (S)-2-Acetolactate. (S)-2-Acetolactate + CO2 <=> 2 Pyruvate (R00226, EC 2.2.1.6). Catalysed by acetolactate synthase I/II/III large subunit: ilvG (K0H81_01500), K0H81_10915, K0H81_13395; acetolactate synthase I/III small subunit: ilvN (K0H81_10920); acetolactate synthase II small subunit: ilvM (K0H81_01505).
(2) (S)-2-Acetolactate <=> 3-Hydroxy-3-methyl-2-oxobutanoic acid (R05071, EC 1.1.1.86). Catalysed by ketol-acid reductoisomerase: ilvC (K0H81_01495).
(3) 3-Hydroxy-3-methyl-2-oxobutanoic acid => (R)-2,3-Dihydroxy-3-methylbutanoate. (R)-2,3-Dihydroxy-3-methylbutanoate + NADP+ <=> 3-Hydroxy-3-methyl-2-oxobutanoic acid + NADPH + H+ (R04440, EC 1.1.1.86). Catalysed by ketol-acid reductoisomerase: ilvC.
* Alternative to steps 2-3: (S)-2-Acetolactate => (R)-2,3-Dihydroxy-3-methylbutanoate. (R)-2,3-Dihydroxy-3-methylbutanoate + NADP+ <=> (S)-2-Acetolactate + NADPH + H+ (R04439, EC 1.1.1.86). Catalysed by ketol-acid reductoisomerase: ilvC.
(4) (R)-2,3-Dihydroxy-3-methylbutanoate => 3-Methyl-2-oxobutanoic acid. (R)-2,3-Dihydroxy-3-methylbutanoate <=> 3-Methyl-2-oxobutanoic acid + H2O (R04441, EC 4.2.1.9). Catalysed by dihydroxy-acid dehydratase: ilvD (K0H81_01515).
(5) 3-Methyl-2-oxobutanoic acid <=> L-Valine. L-Valine + 2-Oxoglutarate <=> 3-Methyl-2-oxobutanoic acid + L-Glutamate (R01214, EC 2.6.1.42). Catalysed by branched-chain amino acid aminotransferase: K0H81_01445, K0H81_01510.
(6) New starting compound: 2-Oxobutanoate => (S)-2-Aceto-2-hydroxybutanoate. Pyruvate + 2-Oxobutanoate <=> (S)-2-Aceto-2-hydroxybutanoate + CO2 (R08648, EC 2.2.1.6). Catalysed by acetolactate synthase I/II/III large subunit: ilvG, K0H81_10915, K0H81_13395; acetolactate synthase I/III small subunit: ilvN; acetolactate synthase II small subunit: ilvM.
(7) (S)-2-Aceto-2-hydroxybutanoate <=> (R)-3-Hydroxy-3-methyl-2-oxopentanoate (R05069, EC 1.1.1.86). Catalysed by ketol-acid reductoisomerase: ilvC.
(8) (R)-3-Hydroxy-3-methyl-2-oxopentanoate => (R)-2,3-Dihydroxy-3-methylpentanoate. (R)-2,3-Dihydroxy-3-methylpentanoate + NADP+ <=> (R)-3-Hydroxy-3-methyl-2-oxopentanoate + NADPH + H+ (R05068, EC 1.1.1.86). Catalysed by ketol-acid reductoisomerase: ilvC.
(9) (R)-2,3-Dihydroxy-3-methylpentanoate => (S)-3-Methyl-2-oxopentanoic acid. (R)-2,3-Dihydroxy-3-methylpentanoate <=> (S)-3-Methyl-2-oxopentanoic acid + H2O (R05070, EC 4.2.1.9). Catalysed by dihydroxy-acid dehydratase: ilvD.
(10) (S)-3-Methyl-2-oxopentanoic acid <=> L-Isoleucine. L-Isoleucine + 2-Oxoglutarate <=> (S)-3-Methyl-2-oxopentanoic acid + L-Glutamate (R02199, EC 2.6.1.42). Catalysed by branched-chain amino acid aminotransferase: K0H81_01445, K0H81_01510.

## Lysine biosynthesis, succinyl-DAP pathway, aspartate => lysine (module M00016, complete in this genome)
(1) L-Aspartate => 4-Phospho-L-aspartate. ATP + L-Aspartate <=> ADP + 4-Phospho-L-aspartate (R00480, EC 2.7.2.4). Catalysed by aspartate kinase: lysC (K0H81_16175); bifunctional aspartokinase / homoserine dehydrogenase 1: thrA (K0H81_14720); bifunctional aspartokinase / homoserine dehydrogenase 2: K0H81_02695.
(2) 4-Phospho-L-aspartate => L-Aspartate 4-semialdehyde. L-Aspartate 4-semialdehyde + Orthophosphate + NADP+ <=> 4-Phospho-L-aspartate + NADPH + H+ (R02291, EC 1.2.1.11). Catalysed by aspartate-semialdehyde dehydrogenase: K0H81_08145.
(3) L-Aspartate 4-semialdehyde => (2S,4S)-4-Hydroxy-2,3,4,5-tetrahydrodipicolinate. L-Aspartate 4-semialdehyde + Pyruvate <=> (2S,4S)-4-Hydroxy-2,3,4,5-tetrahydrodipicolinate + H2O (R10147, EC 4.3.3.7). Catalysed by 4-hydroxy-tetrahydrodipicolinate synthase: dapA (K0H81_10510).
(4) (2S,4S)-4-Hydroxy-2,3,4,5-tetrahydrodipicolinate => 2,3,4,5-Tetrahydrodipicolinate. 2,3,4,5-Tetrahydrodipicolinate + NAD+ + H2O <=> (2S,4S)-4-Hydroxy-2,3,4,5-tetrahydrodipicolinate + NADH + H+ (R04198, EC 1.17.1.8). Catalysed by 4-hydroxy-tetrahydrodipicolinate reductase: dapB (K0H81_05425). Alternatively: 2,3,4,5-Tetrahydrodipicolinate + NADP+ + H2O <=> (2S,4S)-4-Hydroxy-2,3,4,5-tetrahydrodipicolinate + NADPH + H+ (R04199, EC 1.17.1.8). Catalysed by 4-hydroxy-tetrahydrodipicolinate reductase: dapB.
(5) 2,3,4,5-Tetrahydrodipicolinate => N-Succinyl-2-L-amino-6-oxoheptanedioate. Succinyl-CoA + 2,3,4,5-Tetrahydrodipicolinate + H2O <=> CoA + N-Succinyl-2-L-amino-6-oxoheptanedioate (R04365, EC 2.3.1.117). Catalysed by 2,3,4,5-tetrahydropyridine-2,6-dicarboxylate N-succinyltransferase: dapD (K0H81_06435).
(6) N-Succinyl-2-L-amino-6-oxoheptanedioate => N-Succinyl-LL-2,6-diaminoheptanedioate. N-Succinyl-LL-2,6-diaminoheptanedioate + 2-Oxoglutarate <=> N-Succinyl-2-L-amino-6-oxoheptanedioate + L-Glutamate (R04475, EC 2.6.1.17). Catalysed by acetylornithine/N-succinyldiaminopimelate aminotransferase: K0H81_03015.
(7) N-Succinyl-LL-2,6-diaminoheptanedioate => LL-2,6-Diaminoheptanedioate. N-Succinyl-LL-2,6-diaminoheptanedioate + H2O <=> Succinate + LL-2,6-Diaminoheptanedioate (R02734, EC 3.5.1.18). Catalysed by succinyl-diaminopimelate desuccinylase: dapE (K0H81_05675), dapE (K0H81_10445).
(8) LL-2,6-Diaminoheptanedioate <=> meso-2,6-Diaminoheptanedioate (R02735, EC 5.1.1.7). Catalysed by diaminopimelate epimerase: dapF (K0H81_01690).
(9) meso-2,6-Diaminoheptanedioate => L-Lysine. meso-2,6-Diaminoheptanedioate <=> L-Lysine + CO2 (R00451, EC 4.1.1.20). Catalysed by diaminopimelate decarboxylase: lysA (K0H81_01685).

## Methionine biosynthesis, aspartate => homoserine => methionine (module M00017, complete in this genome)
(1) L-Aspartate => 4-Phospho-L-aspartate. Reaction R00480 (lysC, thrA, K0H81_02695), as in step 1 of module M00016.
(2) 4-Phospho-L-aspartate => L-Aspartate 4-semialdehyde. Reaction R02291 (K0H81_08145), as in step 2 of module M00016.
(3) L-Aspartate 4-semialdehyde => L-Homoserine. L-Homoserine + NAD+ <=> L-Aspartate 4-semialdehyde + NADH + H+ (R01773, EC 1.1.1.3). Catalysed by bifunctional aspartokinase / homoserine dehydrogenase 1: thrA; bifunctional aspartokinase / homoserine dehydrogenase 2: K0H81_02695. Alternatively: L-Homoserine + NADP+ <=> L-Aspartate 4-semialdehyde + NADPH + H+ (R01775, EC 1.1.1.3). Catalysed by bifunctional aspartokinase / homoserine dehydrogenase 1: thrA; bifunctional aspartokinase / homoserine dehydrogenase 2: K0H81_02695.
(4) L-Homoserine => O-Succinyl-L-homoserine. Succinyl-CoA + L-Homoserine <=> CoA + O-Succinyl-L-homoserine (R01777, EC 2.3.1.46). Catalysed by homoserine O-succinyltransferase/O-acetyltransferase: metA (K0H81_06870).
(5) O-Succinyl-L-homoserine => L-Cystathionine. O-Succinyl-L-homoserine + L-Cysteine <=> L-Cystathionine + Succinate (R03260, EC 2.5.1.48). Catalysed by cystathionine gamma-synthase: metB (K0H81_02690).
(6) From the product of step 3: L-Homoserine => O-Phospho-L-homoserine. ATP + L-Homoserine <=> ADP + O-Phospho-L-homoserine (R01771, EC 2.7.1.39). Catalysed by homoserine kinase: thrB (K0H81_14715).
(7) O-Phospho-L-homoserine => L-Cystathionine. Reaction R13363.
(8) L-Cystathionine => L-Homocysteine. L-Cystathionine + H2O <=> L-Homocysteine + Ammonia + Pyruvate (R01286, EC 4.4.1.13). Catalysed by cysteine-S-conjugate beta-lyase: K0H81_10850.
(9) L-Homocysteine => L-Methionine. 5-Methyltetrahydrofolate + L-Homocysteine <=> Tetrahydrofolate + L-Methionine (R00946, EC 2.1.1.13). Catalysed by 5-methyltetrahydrofolate--homocysteine methyltransferase: metH (K0H81_03685). Alternatively: 5-Methyltetrahydropteroyltri-L-glutamate + L-Homocysteine <=> Tetrahydropteroyltri-L-glutamate + L-Methionine (R04405, EC 2.1.1.14). Catalysed by 5-methyltetrahydropteroyltriglutamate--homocysteine methyltransferase: metE (K0H81_04645).

## Histidine biosynthesis, PRPP => histidine (module M00026, complete in this genome)
(1) 5-Phospho-alpha-D-ribose 1-diphosphate => 1-(5-Phospho-D-ribosyl)-ATP. 1-(5-Phospho-D-ribosyl)-ATP + Diphosphate <=> ATP + 5-Phospho-alpha-D-ribose 1-diphosphate (R01071, EC 2.4.2.17). Catalysed by ATP phosphoribosyltransferase: hisG (K0H81_08670).
(2) 1-(5-Phospho-D-ribosyl)-ATP => Phosphoribosyl-AMP. 1-(5-Phospho-D-ribosyl)-ATP + H2O <=> Phosphoribosyl-AMP + Diphosphate (R04035, EC 3.6.1.31). Catalysed by phosphoribosyl-AMP cyclohydrolase / phosphoribosyl-ATP pyrophosphohydrolase: K0H81_08635.
(3) Phosphoribosyl-AMP => 5-(5-Phospho-D-ribosylaminoformimino)-1-(5-phosphoribosyl)-imidazole-4-carboxamide. Phosphoribosyl-AMP + H2O <=> 5-(5-Phospho-D-ribosylaminoformimino)-1-(5-phosphoribosyl)-imidazole-4-carboxamide (R04037, EC 3.5.4.19). Catalysed by phosphoribosyl-AMP cyclohydrolase / phosphoribosyl-ATP pyrophosphohydrolase: K0H81_08635.
(4) 5-(5-Phospho-D-ribosylaminoformimino)-1-(5-phosphoribosyl)-imidazole-4-carboxamide <=> N-(5'-Phospho-D-1'-ribulosylformimino)-5-amino-1-(5''-phospho-D-ribosyl)-4-imidazolecarboxamide (R04640, EC 5.3.1.16). Catalysed by phosphoribosylformimino-5-aminoimidazole carboxamide ribotide isomerase: hisA (K0H81_08645).
(5) N-(5'-Phospho-D-1'-ribulosylformimino)-5-amino-1-(5''-phospho-D-ribosyl)-4-imidazolecarboxamide => D-erythro-1-(Imidazol-4-yl)glycerol 3-phosphate. N-(5'-Phospho-D-1'-ribulosylformimino)-5-amino-1-(5''-phospho-D-ribosyl)-4-imidazolecarboxamide + L-Glutamine <=> D-erythro-1-(Imidazol-4-yl)glycerol 3-phosphate + 1-(5'-Phosphoribosyl)-5-amino-4-imidazolecarboxamide + L-Glutamate (R04558, EC 4.3.2.10). Catalysed by imidazole glycerol-phosphate synthase subunit HisF: hisF (K0H81_08640); imidazole glycerol-phosphate synthase subunit HisH: hisH (K0H81_08650).
(6) D-erythro-1-(Imidazol-4-yl)glycerol 3-phosphate => 3-(Imidazol-4-yl)-2-oxopropyl phosphate. D-erythro-1-(Imidazol-4-yl)glycerol 3-phosphate <=> 3-(Imidazol-4-yl)-2-oxopropyl phosphate + H2O (R03457, EC 4.2.1.19). Catalysed by imidazoleglycerol-phosphate dehydratase / histidinol-phosphatase: hisB (K0H81_08655).
(7) 3-(Imidazol-4-yl)-2-oxopropyl phosphate => L-Histidinol phosphate. L-Histidinol phosphate + 2-Oxoglutarate <=> 3-(Imidazol-4-yl)-2-oxopropyl phosphate + L-Glutamate (R03243, EC 2.6.1.9). Catalysed by histidinol-phosphate aminotransferase: hisC (K0H81_08660).
(8) L-Histidinol phosphate => L-Histidinol. L-Histidinol phosphate + H2O <=> L-Histidinol + Orthophosphate (R03013, EC 3.1.3.15). Catalysed by imidazoleglycerol-phosphate dehydratase / histidinol-phosphatase: hisB.
(9) L-Histidinol => L-Histidinal. L-Histidinol + NAD+ <=> L-Histidinal + NADH + H+ (R03012, EC 1.1.1.23). Catalysed by histidinol dehydrogenase: hisD (K0H81_08665).
(10) L-Histidinal => L-Histidine. L-Histidinal + H2O + NAD+ <=> L-Histidine + NADH + H+ (R01163, EC 1.1.1.23). Catalysed by histidinol dehydrogenase: hisD.

## Shikimate pathway, phosphoenolpyruvate + erythrose-4P => chorismate (module M00022, complete in this genome)
(1) Phosphoenolpyruvate + D-Erythrose 4-phosphate => 2-Dehydro-3-deoxy-D-arabino-heptonate 7-phosphate. Phosphoenolpyruvate + D-Erythrose 4-phosphate + H2O <=> 2-Dehydro-3-deoxy-D-arabino-heptonate 7-phosphate + Orthophosphate (R01826, EC 2.5.1.54). Catalysed by 3-deoxy-7-phosphoheptulonate synthase: K0H81_12115, K0H81_14780, aroG (K0H81_15815).
(2) 2-Dehydro-3-deoxy-D-arabino-heptonate 7-phosphate => 3-Dehydroquinate. 2-Dehydro-3-deoxy-D-arabino-heptonate 7-phosphate <=> 3-Dehydroquinate + Orthophosphate (R03083, EC 4.2.3.4). Catalysed by 3-dehydroquinate synthase: aroB (K0H81_01125).
(3) 3-Dehydroquinate => 3-Dehydroshikimate. 3-Dehydroquinate <=> 3-Dehydroshikimate + H2O (R03084, EC 4.2.1.10). Catalysed by 3-dehydroquinate dehydratase II: aroQ (K0H81_17500).
(4) 3-Dehydroshikimate => Shikimate. Shikimate + NADP+ <=> 3-Dehydroshikimate + NADPH + H+ (R02413, EC 1.1.1.25). Catalysed by shikimate dehydrogenase: aroE (K0H81_19595).
(5) Shikimate => Shikimate 3-phosphate. ATP + Shikimate <=> ADP + Shikimate 3-phosphate (R02412, EC 2.7.1.71). Catalysed by shikimate kinase: aroK (K0H81_01120).
(6) Shikimate 3-phosphate => 5-O-(1-Carboxyvinyl)-3-phosphoshikimate. Phosphoenolpyruvate + Shikimate 3-phosphate <=> Orthophosphate + 5-O-(1-Carboxyvinyl)-3-phosphoshikimate (R03460, EC 2.5.1.19). Catalysed by 3-phosphoshikimate 1-carboxyvinyltransferase: aroA (K0H81_09970).
(7) 5-O-(1-Carboxyvinyl)-3-phosphoshikimate => Chorismate. 5-O-(1-Carboxyvinyl)-3-phosphoshikimate <=> Chorismate + Orthophosphate (R01714, EC 4.2.3.5). Catalysed by chorismate synthase: aroC (K0H81_07560).

## Tryptophan biosynthesis, chorismate => tryptophan (module M00023, complete in this genome)
(1) Chorismate => Anthranilate. Chorismate + Ammonia <=> Anthranilate + Pyruvate + H2O (R00985, EC 4.1.3.27). Catalysed by anthranilate synthase component I: K0H81_08410; anthranilate synthase component II: K0H81_08405. Alternatively: Chorismate + L-Glutamine <=> Anthranilate + Pyruvate + L-Glutamate (R00986, EC 4.1.3.27). Catalysed by anthranilate synthase component I: K0H81_08410; anthranilate synthase component II: K0H81_08405.
(2) Anthranilate => N-(5-Phospho-D-ribosyl)anthranilate. N-(5-Phospho-D-ribosyl)anthranilate + Diphosphate <=> Anthranilate + 5-Phospho-alpha-D-ribose 1-diphosphate (R01073, EC 2.4.2.18). Catalysed by anthranilate phosphoribosyltransferase: trpD (K0H81_08400).
(3) N-(5-Phospho-D-ribosyl)anthranilate <=> 1-(2-Carboxyphenylamino)-1-deoxy-D-ribulose 5-phosphate (R03509, EC 5.3.1.24). Catalysed by indole-3-glycerol phosphate synthase / phosphoribosylanthranilate isomerase: trpCF (K0H81_08395).
(4) 1-(2-Carboxyphenylamino)-1-deoxy-D-ribulose 5-phosphate => Indoleglycerol phosphate. 1-(2-Carboxyphenylamino)-1-deoxy-D-ribulose 5-phosphate <=> Indoleglycerol phosphate + CO2 + H2O (R03508, EC 4.1.1.48). Catalysed by indole-3-glycerol phosphate synthase / phosphoribosylanthranilate isomerase: trpCF.
(5) Indoleglycerol phosphate => L-Tryptophan. L-Serine + Indoleglycerol phosphate <=> L-Tryptophan + D-Glyceraldehyde 3-phosphate + H2O (R02722, EC 4.2.1.20). Catalysed by tryptophan synthase alpha chain: trpA (K0H81_08385); tryptophan synthase beta chain: trpB (K0H81_08390).

## Glycolysis, core module involving three-carbon compounds (module M00002, complete in this genome)
(1) Glycerone phosphate <=> D-Glyceraldehyde 3-phosphate. D-Glyceraldehyde 3-phosphate <=> Glycerone phosphate (R01015, EC 5.3.1.1). Catalysed by triosephosphate isomerase (TIM): tpiA (K0H81_05470).
(2) D-Glyceraldehyde 3-phosphate <=> 3-Phospho-D-glyceroyl phosphate. D-Glyceraldehyde 3-phosphate + Orthophosphate + NAD+ <=> 3-Phospho-D-glyceroyl phosphate + NADH + H+ (R01061, EC 1.2.1.12). Catalysed by glyceraldehyde 3-phosphate dehydrogenase (phosphorylating): gap (K0H81_09705), K0H81_09715.
(3) 3-Phospho-D-glyceroyl phosphate <=> 3-Phospho-D-glycerate. ATP + 3-Phospho-D-glycerate <=> ADP + 3-Phospho-D-glyceroyl phosphate (R01512, EC 2.7.2.3). Catalysed by phosphoglycerate kinase: K0H81_03905.
(4) 3-Phospho-D-glycerate <=> 2-Phospho-D-glycerate. 2-Phospho-D-glycerate <=> 3-Phospho-D-glycerate (R01518, EC 5.4.2.12). Catalysed by 2,3-bisphosphoglycerate-independent phosphoglycerate mutase: gpmM (K0H81_19985).
(5) 2-Phospho-D-glycerate <=> Phosphoenolpyruvate. 2-Phospho-D-glycerate <=> Phosphoenolpyruvate + H2O (R00658, EC 4.2.1.11). Catalysed by enolase 1/2/3: eno (K0H81_14030).
(6) Phosphoenolpyruvate => Pyruvate. ATP + Pyruvate <=> ADP + Phosphoenolpyruvate (R00200, EC 2.7.1.40). Catalysed by pyruvate kinase: pyk (K0H81_09455).

## Ornithine biosynthesis, glutamate => ornithine (module M00028, complete in this genome)
(1) L-Glutamate => N-Acetyl-L-glutamate. Acetyl-CoA + L-Glutamate <=> CoA + N-Acetyl-L-glutamate (R00259, EC 2.3.1.1). Catalysed by amino-acid N-acetyltransferase: argA (K0H81_18135).
(2) N-Acetyl-L-glutamate => N-Acetyl-L-glutamate 5-phosphate. ATP + N-Acetyl-L-glutamate <=> ADP + N-Acetyl-L-glutamate 5-phosphate (R02649, EC 2.7.2.8). Catalysed by acetylglutamate kinase: argB (K0H81_01070).
(3) N-Acetyl-L-glutamate 5-phosphate => N-Acetyl-L-glutamate 5-semialdehyde. N-Acetyl-L-glutamate 5-semialdehyde + Orthophosphate + NADP+ <=> N-Acetyl-L-glutamate 5-phosphate + NADPH + H+ (R03443, EC 1.2.1.38). Catalysed by N-acetyl-gamma-glutamyl-phosphate reductase: argC (K0H81_01065).
(4) N-Acetyl-L-glutamate 5-semialdehyde => N-Acetylornithine. N-Acetylornithine + 2-Oxoglutarate <=> N-Acetyl-L-glutamate 5-semialdehyde + L-Glutamate (R02283, EC 2.6.1.11). Catalysed by acetylornithine/N-succinyldiaminopimelate aminotransferase: K0H81_03015.
(5) N-Acetylornithine => L-Ornithine. N-Acetylornithine + H2O <=> Acetate + L-Ornithine (R00669, EC 3.5.1.16). Catalysed by acetylornithine deacetylase: argE (K0H81_01060).

## Pentose phosphate pathway, non-oxidative phase, fructose-6P => ribose-5P (module M00007, complete in this genome)
(1) D-Fructose 6-phosphate + D-Glyceraldehyde 3-phosphate <=> D-Erythrose 4-phosphate + D-Xylulose 5-phosphate (R01067, EC 2.2.1.1). Catalysed by transketolase: tkt (K0H81_03895).
(2) D-Erythrose 4-phosphate + D-Fructose 6-phosphate <=> Sedoheptulose 7-phosphate + D-Glyceraldehyde 3-phosphate. Sedoheptulose 7-phosphate + D-Glyceraldehyde 3-phosphate <=> D-Erythrose 4-phosphate + D-Fructose 6-phosphate (R08575, EC 2.2.1.2). Catalysed by transaldolase: tal (K0H81_14670).
(3) Sedoheptulose 7-phosphate + D-Glyceraldehyde 3-phosphate <=> D-Ribose 5-phosphate + D-Xylulose 5-phosphate (R01641, EC 2.2.1.1). Catalysed by transketolase: tkt.
(4) D-Xylulose 5-phosphate <=> D-Ribulose 5-phosphate. D-Ribulose 5-phosphate <=> D-Xylulose 5-phosphate (R01529, EC 5.1.3.1). Catalysed by ribulose-phosphate 3-epimerase: rpe (K0H81_01150).
(5) D-Ribulose 5-phosphate <=> D-Ribose 5-phosphate. D-Ribose 5-phosphate <=> D-Ribulose 5-phosphate (R01056, EC 5.3.1.6). Catalysed by ribose 5-phosphate isomerase A: rpiA (K0H81_15945).

## Citrate cycle, first carbon oxidation, oxaloacetate => 2-oxoglutarate (module M00010, complete in this genome)
(1) Oxaloacetate + Acetyl-CoA => Citrate. Citrate + CoA <=> Acetyl-CoA + H2O + Oxaloacetate (R00351, EC 2.3.3.1, 2.3.3.5). Catalysed by citrate synthase: K0H81_11595; 2-methylcitrate synthase: prpC (K0H81_10660).
(2) Citrate => Isocitrate. Citrate <=> cis-Aconitate + H2O (R01325, EC 4.2.1.3). Catalysed by aconitate hydratase 2 / 2-methylisocitrate dehydratase: acnB (K0H81_17820). Then: Isocitrate <=> cis-Aconitate + H2O (R01900, EC 4.2.1.3). Catalysed by aconitate hydratase 2 / 2-methylisocitrate dehydratase: acnB. Alternatively: Citrate <=> Isocitrate (R01324, EC 4.2.1.3). Catalysed by aconitate hydratase 2 / 2-methylisocitrate dehydratase: acnB.
(3) Isocitrate => 2-Oxoglutarate. Isocitrate + NADP+ <=> Oxalosuccinate + NADPH + H+ (R01899, EC 1.1.1.42). Catalysed by isocitrate dehydrogenase: K0H81_12035. Then: Oxalosuccinate <=> 2-Oxoglutarate + CO2 (R00268, EC 1.1.1.42). Catalysed by isocitrate dehydrogenase: K0H81_12035. Alternatively: Isocitrate + NADP+ <=> 2-Oxoglutarate + CO2 + NADPH + H+ (R00267, EC 1.1.1.42). Catalysed by isocitrate dehydrogenase: K0H81_12035. Alternatively: Isocitrate + NAD+ <=> 2-Oxoglutarate + CO2 + NADH + H+ (R00709, EC 1.1.1.41). Catalysed by isocitrate dehydrogenase (NAD+): K0H81_05885.

## Serine biosynthesis, glycerate-3P => serine (module M00020, complete in this genome)
(1) 3-Phospho-D-glycerate <=> 3-Phosphonooxypyruvate. 3-Phospho-D-glycerate + NAD+ <=> 3-Phosphonooxypyruvate + NADH + H+ (R01513, EC 1.1.1.95). Catalysed by D-3-phosphoglycerate dehydrogenase / 2-oxoglutarate reductase: serA (K0H81_16665).
(2) 3-Phosphonooxypyruvate <=> O-Phospho-L-serine. O-Phospho-L-serine + 2-Oxoglutarate <=> 3-Phosphonooxypyruvate + L-Glutamate (R04173, EC 2.6.1.52). Catalysed by phosphoserine aminotransferase: serC (K0H81_09980).
(3) O-Phospho-L-serine => L-Serine. O-Phospho-L-serine + H2O <=> L-Serine + Orthophosphate (R00582, EC 3.1.3.3). Catalysed by phosphoserine phosphatase: serB (K0H81_05585).

## Phenylalanine biosynthesis, chorismate => phenylpyruvate => phenylalanine (module M00024, complete in this genome)
(1) Chorismate <=> Prephenate (R01715, EC 5.4.99.5). Catalysed by chorismate mutase / prephenate dehydratase: K0H81_14755; chorismate mutase / prephenate dehydrogenase: tyrA (K0H81_14775).
(2) Prephenate => Phenylpyruvate. Prephenate <=> Phenylpyruvate + H2O + CO2 (R01373, EC 4.2.1.51). Catalysed by chorismate mutase / prephenate dehydratase: K0H81_14755.
(3) Phenylpyruvate => L-Phenylalanine. L-Phenylalanine + 2-Oxoglutarate <=> Phenylpyruvate + L-Glutamate (R00694, EC 2.6.1.1, 2.6.1.57, 2.6.1.9). Catalysed by aspartate aminotransferase: K0H81_09975; histidinol-phosphate aminotransferase: hisC; aromatic-amino-acid transaminase: K0H81_09735.

## Tyrosine biosynthesis, chorismate => HPP => tyrosine (module M00025, complete in this genome)
(1) Chorismate => Prephenate. Reaction R01715 (K0H81_14755, tyrA), as in step 1 of module M00024.
(2) Prephenate => 3-(4-Hydroxyphenyl)pyruvate. Prephenate + NAD+ <=> 3-(4-Hydroxyphenyl)pyruvate + CO2 + NADH + H+ (R01728, EC 1.3.1.12). Catalysed by chorismate mutase / prephenate dehydrogenase: tyrA.
(3) 3-(4-Hydroxyphenyl)pyruvate => L-Tyrosine. L-Tyrosine + 2-Oxoglutarate <=> 3-(4-Hydroxyphenyl)pyruvate + L-Glutamate (R00734, EC 2.6.1.1, 2.6.1.57, 2.6.1.9). Catalysed by aspartate aminotransferase: K0H81_09975; histidinol-phosphate aminotransferase: hisC; aromatic-amino-acid transaminase: K0H81_09735.

## Proline biosynthesis, glutamate => proline (module M00015, complete in this genome)
(1) L-Glutamate => L-Glutamyl 5-phosphate. ATP + L-Glutamate <=> ADP + L-Glutamyl 5-phosphate (R00239, EC 2.7.2.11). Catalysed by glutamate 5-kinase: proB (K0H81_04495), proB (K0H81_05385).
(2) L-Glutamyl 5-phosphate => L-Glutamate 5-semialdehyde. L-Glutamate 5-semialdehyde + Orthophosphate + NADP+ <=> L-Glutamyl 5-phosphate + NADPH + H+ (R03313, EC 1.2.1.41). Catalysed by glutamate-5-semialdehyde dehydrogenase: K0H81_04490, K0H81_05390.
(3) L-Glutamate 5-semialdehyde => (S)-1-Pyrroline-5-carboxylate. L-Glutamate 5-semialdehyde <=> (S)-1-Pyrroline-5-carboxylate + H2O (R03314). Non-enzymatic.
(4) (S)-1-Pyrroline-5-carboxylate => L-Proline. L-Proline + NADP+ <=> (S)-1-Pyrroline-5-carboxylate + NADPH + H+ (R01251, EC 1.5.1.2). Catalysed by pyrroline-5-carboxylate reductase: proC (K0H81_04485), proC (K0H81_14415).

## Arginine biosynthesis, ornithine => arginine (module M00844, complete in this genome)
(1) Carbamoyl phosphate + L-Ornithine => L-Citrulline. Carbamoyl phosphate + L-Ornithine <=> Orthophosphate + L-Citrulline (R01398, EC 2.1.3.3). Catalysed by ornithine carbamoyltransferase: K0H81_01075.
(2) L-Citrulline + L-Aspartate => N-(L-Arginino)succinate. ATP + L-Citrulline + L-Aspartate <=> AMP + Diphosphate + N-(L-Arginino)succinate (R01954, EC 6.3.4.5). Catalysed by argininosuccinate synthase: K0H81_01080.
(3) N-(L-Arginino)succinate => L-Arginine + Fumarate. N-(L-Arginino)succinate <=> Fumarate + L-Arginine (R01086, EC 4.3.2.1). Catalysed by argininosuccinate lyase: argH (K0H81_01085).

## Cysteine biosynthesis, serine => cysteine (module M00021, complete in this genome)
(1) L-Serine => O-Acetyl-L-serine. L-Serine + Acetyl-CoA <=> O-Acetyl-L-serine + CoA (R00586, EC 2.3.1.30). Catalysed by serine O-acetyltransferase: cysE (K0H81_08090).
(2) O-Acetyl-L-serine + Hydrogen sulfide => L-Cysteine. O-Acetyl-L-serine + Hydrogen sulfide <=> L-Cysteine + Acetate (R00897, EC 2.5.1.47). Catalysed by cysteine synthase: cysK (K0H81_07730), K0H81_09390.

## Isoleucine biosynthesis, pyruvate => 2-oxobutanoate (module M00535, partly present)
(1) Pyruvate => (R)-2-Methylmalate. Reaction R07399.
(2) (R)-2-Methylmalate => 2-Methylmaleate. (R)-2-Methylmalate <=> 2-Methylmaleate + H2O (R03896, EC 4.2.1.35). Catalysed by 3-isopropylmalate/(R)-2-methylmalate dehydratase large subunit: leuC (K0H81_18095); 3-isopropylmalate/(R)-2-methylmalate dehydratase small subunit: leuD (K0H81_18090).
(3) 2-Methylmaleate => D-erythro-3-Methylmalate. 2-Methylmaleate + H2O <=> D-erythro-3-Methylmalate (R03898, EC 4.2.1.35). Catalysed by 3-isopropylmalate/(R)-2-methylmalate dehydratase large subunit: leuC; 3-isopropylmalate/(R)-2-methylmalate dehydratase small subunit: leuD.
(4) D-erythro-3-Methylmalate => 2-Oxobutanoate. 2-Oxobutanoate + CO2 + NADH + H+ <=> D-erythro-3-Methylmalate + NAD+ (R00994, EC 1.1.1.85). Catalysed by 3-isopropylmalate dehydrogenase: leuB (K0H81_18100).

## Cysteine biosynthesis, methionine => cysteine (module M00609, partly present)
(1) L-Methionine => S-Adenosyl-L-methionine. Orthophosphate + Diphosphate + S-Adenosyl-L-methionine <=> ATP + L-Methionine + H2O (R00177, EC 2.5.1.6). Catalysed by S-adenosylmethionine synthetase: metK (K0H81_03890).
(2) S-Adenosyl-L-methionine => S-Adenosyl-L-homocysteine. Reaction R10404.
(3) S-Adenosyl-L-homocysteine => S-Ribosyl-L-homocysteine. S-Adenosyl-L-homocysteine + H2O <=> S-Ribosyl-L-homocysteine + Adenine (R00194, EC 3.2.2.9). Catalysed by adenosylhomocysteine nucleosidase: mtnN (K0H81_14985).
(4) S-Ribosyl-L-homocysteine => L-Homocysteine. S-Ribosyl-L-homocysteine <=> (S)-4,5-Dihydroxypentane-2,3-dione + L-Homocysteine (R01291, EC 4.4.1.21). Catalysed by S-ribosylhomocysteine lyase: luxS (K0H81_05225).
(5) L-Homocysteine => L-Cystathionine. Reaction R10305.
(6) L-Cystathionine => L-Cysteine. Reaction R01001.

## Further reactions
* N-Acetyl-L-citrulline => L-Citrulline. N-Acetyl-L-citrulline + H2O <=> Acetate + L-Citrulline (R09107, EC 3.5.1.16). Catalysed by acetylornithine deacetylase: argE.
* L-Threonine => 2-Oxobutanoate. L-Threonine <=> 2-Oxobutanoate + Ammonia (R00996, EC 4.3.1.19). Catalysed by threonine dehydratase: ilvA (K0H81_01520).
* O-Phospho-L-homoserine => L-Threonine. O-Phospho-L-homoserine + H2O <=> L-Threonine + Orthophosphate (R01466, EC 4.2.3.1). Catalysed by threonine synthase: thrC (K0H81_14710).
* D-Fructose 1,6-bisphosphate <=> D-Glyceraldehyde 3-phosphate. D-Fructose 1,6-bisphosphate <=> Glycerone phosphate + D-Glyceraldehyde 3-phosphate (R01068, EC 4.1.2.13). Catalysed by fructose-bisphosphate aldolase, class II: fba (K0H81_03910).
* Prephenate => L-Arogenate. Oxaloacetate + L-Arogenate <=> L-Aspartate + Prephenate (R01731, EC 2.6.1.57). Catalysed by aromatic-amino-acid transaminase: K0H81_09735.
* L-Arogenate => L-Phenylalanine. L-Arogenate <=> L-Phenylalanine + H2O + CO2 (R00691, EC 4.2.1.51). Catalysed by chorismate mutase / prephenate dehydratase: K0H81_14755.
* D-Ribose 5-phosphate => 5-Phospho-alpha-D-ribose 1-diphosphate. ATP + D-Ribose 5-phosphate <=> AMP + 5-Phospho-alpha-D-ribose 1-diphosphate (R01049, EC 2.7.6.1). Catalysed by ribose-phosphate pyrophosphokinase: K0H81_05055.
* 3-Methyl-2-oxobutanoic acid => alpha-Isopropylmalate. alpha-Isopropylmalate + CoA <=> Acetyl-CoA + 3-Methyl-2-oxobutanoic acid + H2O (R01213, EC 2.3.3.13). Catalysed by 2-isopropylmalate synthase: leuA (K0H81_18105).
* alpha-Isopropylmalate => (2R,3S)-3-Isopropylmalate. (2R,3S)-3-Isopropylmalate <=> alpha-Isopropylmalate (R10170, EC 4.2.1.33). Catalysed by 3-isopropylmalate/(R)-2-methylmalate dehydratase large subunit: leuC; 3-isopropylmalate/(R)-2-methylmalate dehydratase small subunit: leuD.
* (2R,3S)-3-Isopropylmalate => 4-Methyl-2-oxopentanoate. (2R,3S)-3-Isopropylmalate + NAD+ <=> 4-Methyl-2-oxopentanoate + CO2 + NADH + H+ (R10052, EC 1.1.1.85). Catalysed by 3-isopropylmalate dehydrogenase: leuB.
* L-Aspartate <=> Oxaloacetate. L-Aspartate + 2-Oxoglutarate <=> Oxaloacetate + L-Glutamate (R00355, EC 2.6.1.1). Catalysed by aspartate aminotransferase: K0H81_09975.
* L-Aspartate => L-Asparagine. ATP + L-Aspartate + L-Glutamine + H2O <=> AMP + Diphosphate + L-Asparagine + L-Glutamate (R00578, EC 6.3.5.4). Catalysed by asparagine synthase (glutamine-hydrolysing): K0H81_04385, asnB (K0H81_12325), K0H81_12980.
* L-Glutamate => L-Glutamine. ATP + L-Glutamate + Ammonia <=> ADP + Orthophosphate + L-Glutamine (R00253, EC 6.3.1.2). Catalysed by glutamine synthetase: K0H81_15205, glnA (K0H81_18645).
* L-Glutamine => L-Glutamate. 2 L-Glutamate + NADP+ <=> L-Glutamine + 2-Oxoglutarate + NADPH + H+ (R00114, EC 1.4.1.13). Catalysed by glutamate synthase (NADPH) large chain: gltB (K0H81_14955); glutamate synthase (NADPH) small chain: K0H81_14960.
* L-Threonine <=> Glycine. L-Threonine <=> Glycine + Acetaldehyde (R00751, EC 4.1.2.48). Catalysed by threonine aldolase: ltaE (K0H81_14300).
* Glycine <=> L-Serine. 5,10-Methylenetetrahydrofolate + Glycine + H2O <=> Tetrahydrofolate + L-Serine (R00945, EC 2.1.2.1). Catalysed by glycine hydroxymethyltransferase: K0H81_14130.
* L-Serine => Pyruvate. L-Serine <=> Pyruvate + Ammonia (R00220, EC 4.3.1.17, 4.3.1.19). Catalysed by L-serine dehydratase: K0H81_03835, K0H81_11720; threonine dehydratase: ilvA.
* 2-Oxoglutarate <=> L-Glutamate. L-Alanine + 2-Oxoglutarate <=> Pyruvate + L-Glutamate (R00258, EC 2.6.1.2). Catalysed by alanine-synthesizing transaminase: K0H81_10165.
* (S)-1-Pyrroline-5-carboxylate => L-Proline. L-Proline + NAD+ <=> (S)-1-Pyrroline-5-carboxylate + NADH + H+ (R01248, EC 1.5.1.2). Catalysed by pyrroline-5-carboxylate reductase: proC.
* O-Phospho-L-serine => L-Cysteine. O-Phospho-L-serine + Hydrogen sulfide <=> L-Cysteine + Orthophosphate (R07274, EC 2.5.1.47). Catalysed by cysteine synthase: cysK, K0H81_09390.
* L-Phenylalanine => L-Tyrosine. Tetrahydrobiopterin + L-Phenylalanine + Oxygen <=> Dihydrobiopterin + L-Tyrosine + H2O (R01795, EC 1.14.16.1). Catalysed by phenylalanine-4-hydroxylase: phhA (K0H81_12795).
* L-Histidinol => L-Histidine. L-Histidinol + 2 NAD+ + H2O <=> L-Histidine + 2 NADH + 2 H+ (R01158, EC 1.1.1.23). Catalysed by histidinol dehydrogenase: hisD.
* L-Leucine <=> 4-Methyl-2-oxopentanoate. L-Leucine + 2-Oxoglutarate <=> 4-Methyl-2-oxopentanoate + L-Glutamate (R01090, EC 2.6.1.42). Catalysed by branched-chain amino acid aminotransferase: K0H81_01445, K0H81_01510.

## Modules complete in this genome
* Valine/isoleucine biosynthesis, pyruvate => valine / 2-oxobutanoate => isoleucine (M00019)
* Serine biosynthesis, glycerate-3P => serine (M00020)
* Cysteine biosynthesis, serine => cysteine (M00021)
* Shikimate pathway, phosphoenolpyruvate + erythrose-4P => chorismate (M00022)
* Tryptophan biosynthesis, chorismate => tryptophan (M00023)
* Phenylalanine biosynthesis, chorismate => phenylpyruvate => phenylalanine (M00024)
* Tyrosine biosynthesis, chorismate => HPP => tyrosine (M00025)
* Histidine biosynthesis, PRPP => histidine (M00026)
* Ornithine biosynthesis, glutamate => ornithine (M00028)
* Citrate cycle, first carbon oxidation, oxaloacetate => 2-oxoglutarate (M00010)
* Glycolysis, core module involving three-carbon compounds (M00002)
* PRPP biosynthesis, ribose-5P => PRPP (M00005)
* Pentose phosphate pathway, non-oxidative phase, fructose-6P => ribose-5P (M00007)
* Proline biosynthesis, glutamate => proline (M00015)
* Lysine biosynthesis, succinyl-DAP pathway, aspartate => lysine (M00016)
* Methionine biosynthesis, aspartate => homoserine => methionine (M00017)
* Threonine biosynthesis, aspartate => homoserine => threonine (M00018)
* Isoleucine biosynthesis, threonine => 2-oxobutanoate => isoleucine (M00570)
* Leucine biosynthesis, 2-oxoisovalerate => 2-oxoisocaproate (M00432)
* Arginine biosynthesis, ornithine => arginine (M00844)
